Vitamin B12 metabolism in an organism or community that the file does not name
Subsystem of Pseudomonas_E_sp_S3_bc03 (TheMEMOLab/SalmonMicrobialGenomeAtlas_SMGA), a genome-scale metabolic model of an organism or community that the file does not name. It holds 26 reactions and 21 genes.

1. Cobinamide adenyltransferase (CBIAT), EC 2.5.1.17
   ATP + Cobinamide + H+ <-> Adenosyl cobinamide + triphosphate(5-)  (cytosol)
   Genes: Pseudomonas_E_sp._S3_bc03__testmultiplegenomes.RAST.CDS.4180 or Pseudomonas_E_sp._S3_bc03__testmultiplegenomes.RAST.CDS.4840 or Pseudomonas_E_sp._S3_bc03__testmultiplegenomes.RAST.CDS.4840

2. Adenosyl cobinamide kinase (ADOCBIK), EC 2.7.1.156
   Adenosyl cobinamide + ATP -> Adenosyl cobinamide phosphate + ADP + H+  (cytosol)
   Genes: Pseudomonas_E_sp._S3_bc03__testmultiplegenomes.RAST.CDS.4846

3. Adenosyl cobinamide phosphate guanyltransferase (ACBIPGT), EC 2.7.7.62
   Adenosyl cobinamide phosphate + GTP + H+ -> Adenosine-GDP-cobinamide + Diphosphate  (cytosol)
   Genes: Pseudomonas_E_sp._S3_bc03__testmultiplegenomes.RAST.CDS.4846

4. Adenosylcobalamin 5-phosphate synthase (ADOCBLS), EC 2.7.8.26
   Adenosine-GDP-cobinamide + N1-(alpha-D-ribosyl)-5,6-dimethylbenzimidazole -> Adenosylcobalamin + GMP + H+  (cytosol)
   Genes: Pseudomonas_E_sp._S3_bc03__testmultiplegenomes.RAST.CDS.4849

5. cob(I)alamin adenosyltransferase (CBLAT), EC 2.5.1.17
   ATP + Cob(I)alamin + H+ <-> Adenosylcobalamin + triphosphate(5-)  (cytosol)
   Genes: Pseudomonas_E_sp._S3_bc03__testmultiplegenomes.RAST.CDS.4180 or Pseudomonas_E_sp._S3_bc03__testmultiplegenomes.RAST.CDS.4840

6. Adenosyl cobinamide kinase (GTP) (ADOCBIK2)
   Adenosyl cobinamide + GTP -> Adenosyl cobinamide phosphate + GDP + H+  (cytosol)
   Genes: Pseudomonas_E_sp._S3_bc03__testmultiplegenomes.RAST.CDS.4846

7. cobaltochelatase (COCHL), EC 6.6.1.2
   ATP + Co2+ + H2O + Hydrogenobyrinate a,c diamide -> ADP + Cob(II)yrinate a,c diamide + 3 H+ + phosphate  (cytosol)
   Genes: Pseudomonas_E_sp._S3_bc03__testmultiplegenomes.RAST.CDS.5592 or Pseudomonas_E_sp._S3_bc03__testmultiplegenomes.RAST.CDS.5593

8. Oxygen Independent coproporphyrinogen-III oxidase (CPPPGO2), EC 1.3.98.3, 1.3.99.22
   2 S-Adenosyl-L-methionine + Coproporphyrinogen III -> 2 CO2 + 2 5-Deoxyadenosine + 2 L-methionine + Protoporphyrinogen IX  (cytosol)
   Genes: Pseudomonas_E_sp._S3_bc03__testmultiplegenomes.RAST.CDS.795

9. cob(I)yrinic acid a,c-diamide adenosyltransferase (CYRDAAT), EC 2.5.1.17
   ATP + Cob(I)yrinate a,c diamide + H+ -> Adenosyl cobyrinate diamide + triphosphate(5-)  (cytosol)
   Genes: Pseudomonas_E_sp._S3_bc03__testmultiplegenomes.RAST.CDS.4180 or Pseudomonas_E_sp._S3_bc03__testmultiplegenomes.RAST.CDS.4840

10. adenosylcobyric acid synthase (glutamine-hydrolysing) (ADCYRS), EC 6.3.5.10
   Adenosyl cobyrinate diamide + 4 ATP + 4 L-glutamine + 4 H2O -> adenosyl-cobyric acid + 4 ADP + 4 L-glutamate + 4 H+ + 4 phosphate  (cytosol)
   Genes: Pseudomonas_E_sp._S3_bc03__testmultiplegenomes.RAST.CDS.4845

11. adenosylcobinamide-phosphate synthase (ADCPS1), EC 6.3.1.10
   adenosyl-cobyric acid + 1-Aminopropan-2-ol + ATP -> Adenosyl cobinamide + ADP + H+ + phosphate  (cytosol)
   Genes: Pseudomonas_E_sp._S3_bc03__testmultiplegenomes.RAST.CDS.4843

12. adenosylcobinamide-phosphate synthase (ADCPS2), EC 6.3.1.10
   adenosyl-cobyric acid + D-1-Aminopropan-2-ol O-phosphate + ATP -> Adenosyl cobinamide phosphate + ADP + H+ + phosphate  (cytosol)
   Genes: Pseudomonas_E_sp._S3_bc03__testmultiplegenomes.RAST.CDS.4843

13. Cob(II)yrinate a,c-diamide synthase (glutamine-hydrolysing) (CYRDAS)
   2 ATP + Cobyrinate + 2 L-glutamine + H2O -> 2 ADP + Cob(II)yrinate a,c diamide + 2 L-glutamate + H+ + Diphosphate  (cytosol)
   Genes: Pseudomonas_E_sp._S3_bc03__testmultiplegenomes.RAST.CDS.4841

14. precorrin-3B C17-methyltransferase (PC17M), EC 2.1.1.131
   S-Adenosyl-L-methionine + Precorrin 3B -> S-Adenosyl-L-homocysteine + 3 H+ + Precorrin 4  (cytosol)
   Genes: Pseudomonas_E_sp._S3_bc03__testmultiplegenomes.RAST.CDS.2062

15. S adenosyl L methionine precorrin 1 C methyltransferase (P1CM)
   S-Adenosyl-L-methionine + Precorrin 1 <-> S-Adenosyl-L-homocysteine + dihydrosirohydrochlorin  (cytosol)
   Genes: Pseudomonas_E_sp._S3_bc03__testmultiplegenomes.RAST.CDS.830 or Pseudomonas_E_sp._S3_bc03__testmultiplegenomes.RAST.CDS.5275

16. S adenosyl L methionine uroporphyrinogen III C methyltransferase (UPP3MT3)
   S-Adenosyl-L-methionine + Uroporphyrinogen III <-> S-Adenosyl-L-homocysteine + H+ + Precorrin 1  (cytosol)
   Genes: Pseudomonas_E_sp._S3_bc03__testmultiplegenomes.RAST.CDS.5275 or Pseudomonas_E_sp._S3_bc03__testmultiplegenomes.RAST.CDS.830

17. precorrin-2 C20-methyltransferase (PC20M), EC 2.1.1.130
   S-Adenosyl-L-methionine + dihydrosirohydrochlorin -> S-Adenosyl-L-homocysteine + H+ + Precorrin 3 A  (cytosol)
   Genes: Pseudomonas_E_sp._S3_bc03__testmultiplegenomes.RAST.CDS.2063

18. sirohydrochlorin dehydrogenase (NAD) (SHCHD2), EC 1.3.1.76
   dihydrosirohydrochlorin + NAD+ -> H+ + NADH + sirohydrochlorin  (cytosol)
   Genes: Pseudomonas_E_sp._S3_bc03__testmultiplegenomes.RAST.CDS.5275

19. sirohydrochlorin ferrochelatase (SHCHF), EC 4.99.1.4
   Fe2+ + sirohydrochlorin -> 3 H+ + Siroheme  (cytosol)
   Genes: Pseudomonas_E_sp._S3_bc03__testmultiplegenomes.RAST.CDS.5275

20. precorrin-4 C11-methyltransferase (PC11M), EC 2.1.1.133
   S-Adenosyl-L-methionine + Precorrin 4 -> S-Adenosyl-L-homocysteine + H+ + Precorrin 5  (cytosol)
   Genes: Pseudomonas_E_sp._S3_bc03__testmultiplegenomes.RAST.CDS.5586

21. Precorrin 5 <=> Precorrin 6X (R05219), EC 2.1.1.152
   S-Adenosyl-L-methionine + H2O + Precorrin 5 -> Acetate + S-Adenosyl-L-homocysteine + H+ + Precorrin 6A  (cytosol)
   Genes: Pseudomonas_E_sp._S3_bc03__testmultiplegenomes.RAST.CDS.459

22. precorrin-6A reductase (PC6AR), EC 1.3.1.54
   H+ + NADPH + Precorrin 6A -> NADP+ + Precorrin 6B  (cytosol)
   Genes: Pseudomonas_E_sp._S3_bc03__testmultiplegenomes.RAST.CDS.2070

23. precorrin-6Y C5,15-methyltransferase (decarboxylating) (PC6YM), EC 2.1.1.132
   2 S-Adenosyl-L-methionine + Precorrin 6B -> 2 S-Adenosyl-L-homocysteine + CO2 + 2 H+ + Precorrin 8  (cytosol)
   Genes: Pseudomonas_E_sp._S3_bc03__testmultiplegenomes.RAST.CDS.2069

24. precorrin-8X methylmutase (PC8XM), EC 5.4.99.61
   H+ + Precorrin 8 -> Hydrogenobyrinate  (cytosol)
   Genes: Pseudomonas_E_sp._S3_bc03__testmultiplegenomes.RAST.CDS.2064

25. alpha-ribazole 5-phosphate phosphatase (RZ5PP), EC 3.1.3.73
   N1-(5-Phospho-alpha-D-ribosyl)-5,6-dimethylbenzimidazole + H2O -> phosphate + N1-(alpha-D-ribosyl)-5,6-dimethylbenzimidazole  (cytosol)
   Genes: Pseudomonas_E_sp._S3_bc03__testmultiplegenomes.RAST.CDS.4848

26. threonine-phosphate decarboxylase (THRPD)
   H+ + L-Threonine O-3-phosphate -> D-1-Aminopropan-2-ol O-phosphate + CO2  (cytosol)
   Genes: Pseudomonas_E_sp._S3_bc03__testmultiplegenomes.RAST.CDS.4844